A KEGG organism pathway
Organism: Streptomyces deccanensis (Prokaryotes > Bacteria > Actinomycetota > Streptomyces) (part 10 of 10)
Genes are placed on KEGG's reference pathway by orthology. The organism may not use every step.

Further reactions:
* L-Rhamnose <=> L-Rhamnulose (R02437, EC 5.3.1.14). Catalysed by L-rhamnose isomerase / sugar isomerase: rhaI (L3078_40895).
* L-Rhamnulose <=> L-Rhamnulose 1-phosphate. ATP + L-Rhamnulose <=> ADP + L-Rhamnulose 1-phosphate (R03014, EC 2.7.1.5). Catalysed by rhamnulokinase: L3078_40885.
* Deoxycytidine <=> Deoxyuridine. Deoxycytidine + H2O <=> Deoxyuridine + Ammonia (R02485, EC 3.5.4.5). Catalysed by cytidine deaminase: L3078_19750, L3078_29140.
* Deoxyuridine <=> dUMP. ATP + Deoxyuridine <=> ADP + dUMP (R02099, EC 2.7.1.21). Catalysed by thymidine kinase: L3078_33645.
* Deoxyuridine <=> dUMP. dUMP + H2O <=> Deoxyuridine + Orthophosphate (R02102, EC 3.1.3.5). Catalysed by 5'-nucleotidase: L3078_21395, L3078_34790; 5'-nucleotidase: L3078_17285.
* Deoxyuridine <=> Uracil. Deoxyuridine + Orthophosphate <=> Uracil + 2-Deoxy-D-ribose 1-phosphate (R02484, EC 2.4.2.3, 2.4.2.4, 2.4.2.1). Catalysed by uridine phosphorylase: L3078_09505; thymidine phosphorylase: L3078_29145; purine-nucleoside phosphorylase: L3078_29260; purine-nucleoside phosphorylase: deoD.
* beta-D-Fructose 6-phosphate <=> alpha-D-Glucose 6-phosphate. alpha-D-Glucose 6-phosphate <=> beta-D-Fructose 6-phosphate (R02740, EC 5.3.1.9). Catalysed by glucose-6-phosphate isomerase: pgi.
* 2-Deoxy-D-ribose 5-phosphate <=> D-Glyceraldehyde 3-phosphate. 2-Deoxy-D-ribose 5-phosphate <=> D-Glyceraldehyde 3-phosphate + Acetaldehyde (R01066, EC 4.1.2.4). Catalysed by deoxyribose-phosphate aldolase: deoC (L3078_29240).
* 2-Deoxy-D-ribose 5-phosphate <=> Deoxyribose. 2-Deoxy-D-ribose 5-phosphate + ADP <=> Deoxyribose + ATP (R02750, EC 2.7.1.15). Catalysed by ribokinase: L3078_16430.
* 3-Oxoacyl-[acyl-carrier protein] <=> (3R)-3-Hydroxyacyl-[acyl-carrier protein]. (3R)-3-Hydroxyacyl-[acyl-carrier protein] + NADP+ <=> 3-Oxoacyl-[acyl-carrier protein] + NADPH + H+ (R02767, EC 1.1.1.100). Catalysed by 3-oxoacyl-[acyl-carrier protein] reductase: fabG, L3078_10625, L3078_11945, L3078_17470, L3078_17995, L3078_33210.
* UDP-N-acetylmuramoyl-L-alanine <=> UDP-N-acetylmuramoyl-L-alanyl-D-glutamate. ATP + UDP-N-acetylmuramoyl-L-alanine + D-Glutamate <=> ADP + Orthophosphate + UDP-N-acetylmuramoyl-L-alanyl-D-glutamate (R02783, EC 6.3.2.9). Catalysed by UDP-N-acetylmuramoylalanine--D-glutamate ligase: murD (L3078_12275).
* UDP-N-acetylmuramoyl-L-alanyl-gamma-D-glutamyl-L-lysine <=> UDPMurNAc(oyl-L-Ala-D-gamma-Glu-L-Lys-D-Ala-D-Ala). ATP + UDP-N-acetylmuramoyl-L-alanyl-gamma-D-glutamyl-L-lysine + D-Alanyl-D-alanine <=> ADP + Orthophosphate + UDPMurNAc(oyl-L-Ala-D-gamma-Glu-L-Lys-D-Ala-D-Ala) (R04573, EC 6.3.2.10). Catalysed by UDP-N-acetylmuramoyl-tripeptide--D-alanyl-D-alanine ligase: murF.
* UDPMurNAc(oyl-L-Ala-D-gamma-Glu-L-Lys-D-Ala-D-Ala) <=> MurAc(oyl-L-Ala-D-gamma-Glu-L-Lys-D-Ala-D-Ala)-diphospho-undecaprenol. UDPMurNAc(oyl-L-Ala-D-gamma-Glu-L-Lys-D-Ala-D-Ala) + di-trans,poly-cis-Undecaprenyl phosphate <=> UMP + MurAc(oyl-L-Ala-D-gamma-Glu-L-Lys-D-Ala-D-Ala)-diphospho-undecaprenol (R05629, EC 2.7.8.13). Catalysed by phospho-N-acetylmuramoyl-pentapeptide-transferase: mraY.
* MurAc(oyl-L-Ala-D-gamma-Glu-L-Lys-D-Ala-D-Ala)-diphospho-undecaprenol <=> Undecaprenyl-diphospho-N-acetylmuramoyl-(N-acetylglucosamine)-L-alanyl-gamma-D-glutamyl-L-lysyl-D-alanyl-D-alanine. MurAc(oyl-L-Ala-D-gamma-Glu-L-Lys-D-Ala-D-Ala)-diphospho-undecaprenol + UDP-N-acetyl-alpha-D-glucosamine <=> Undecaprenyl-diphospho-N-acetylmuramoyl-(N-acetylglucosamine)-L-alanyl-gamma-D-glutamyl-L-lysyl-D-alanyl-D-alanine + UDP (R05662, EC 2.4.1.227). Catalysed by UDP-N-acetylglucosamine--N-acetylmuramyl-(pentapeptide) pyrophosphoryl-undecaprenol N-acetylglucosamine transferase: murG.
* Undecaprenyl-diphospho-N-acetylmuramoyl-(N-acetylglucosamine)-L-alanyl-gamma-D-glutamyl-L-lysyl-D-alanyl-D-alanine <=> Undecaprenyl-diphospho-N-acetylmuramoyl-(N-acetylglucosamine)-L-alanyl-D-isoglutaminyl-L-lysyl-D-alanyl-D-alanine. ATP + Undecaprenyl-diphospho-N-acetylmuramoyl-(N-acetylglucosamine)-L-alanyl-gamma-D-glutamyl-L-lysyl-D-alanyl-D-alanine + Ammonia <=> ADP + Orthophosphate + Undecaprenyl-diphospho-N-acetylmuramoyl-(N-acetylglucosamine)-L-alanyl-D-isoglutaminyl-L-lysyl-D-alanyl-D-alanine (R05030, EC 6.3.5.13). Catalysed by lipid II isoglutaminyl synthase (glutamine-hydrolysing): L3078_07150; lipid II isoglutaminyl synthase (glutamine-hydrolysing): L3078_07145.
* XTP <=> Xanthosine 5'-phosphate. XTP + H2O <=> Xanthosine 5'-phosphate + Diphosphate (R02720, EC 3.6.1.66). Catalysed by XTP/dITP diphosphohydrolase: rdgB.
* Pantetheine <=> Pantetheine 4'-phosphate. ATP + Pantetheine <=> ADP + Pantetheine 4'-phosphate (R02971, EC 2.7.1.33). Catalysed by type I pantothenate kinase: coaA; type III pantothenate kinase: L3078_26735.
* UDP-N-acetylmuramoyl-L-alanine <=> UDP-N-acetylmuramate. ATP + UDP-N-acetylmuramate + L-Alanine <=> ADP + Orthophosphate + UDP-N-acetylmuramoyl-L-alanine (R03193, EC 6.3.2.8). Catalysed by UDP-N-acetylmuramate--alanine ligase: murC (L3078_35350).
* O-Acetyl-L-homoserine <=> L-Cystathionine. O-Acetyl-L-homoserine + L-Cysteine <=> L-Cystathionine + Acetate (R03217, EC 2.5.1.48). Catalysed by cystathionine gamma-synthase: L3078_29405.
* 4-Trimethylammoniobutanal <=> 4-Trimethylammoniobutanoate. 4-Trimethylammoniobutanal + NAD+ + H2O <=> 4-Trimethylammoniobutanoate + NADH + H+ (R03283, EC 1.2.1.3). Catalysed by aldehyde dehydrogenase (NAD+): L3078_04075, L3078_09790, L3078_13755, L3078_26545, L3078_29235, L3078_36010, L3078_36925.
* 2-Carboxy-2,5-dihydro-5-oxofuran-2-acetate <=> 3-Carboxy-cis,cis-muconate (R03307, EC 5.5.1.2). Catalysed by 3-carboxy-cis,cis-muconate cycloisomerase: pcaB (L3078_38700).
* 3-Carboxy-cis,cis-muconate <=> 3,4-Dihydroxybenzoate. 3,4-Dihydroxybenzoate + Oxygen <=> 3-Carboxy-cis,cis-muconate (R01631, EC 1.13.11.3). Catalysed by protocatechuate 3,4-dioxygenase, alpha subunit: pcaG (L3078_38705); protocatechuate 3,4-dioxygenase, beta subunit: pcaH (L3078_38710).
* 2-Carboxy-2,5-dihydro-5-oxofuran-2-acetate <=> 2-Oxo-2,3-dihydrofuran-5-acetate. 2-Carboxy-2,5-dihydro-5-oxofuran-2-acetate <=> 2-Oxo-2,3-dihydrofuran-5-acetate + CO2 (R03470, EC 4.1.1.44). Catalysed by 4-carboxymuconolactone decarboxylase: L3078_00995, L3078_06285, L3078_40570; 3-oxoadipate enol-lactonase / 4-carboxymuconolactone decarboxylase: pcaC, pcaD.
* 2',3'-Cyclic AMP <=> 3'-AMP. 2',3'-Cyclic AMP + H2O <=> 3'-AMP (R03537, EC 3.1.4.16). Catalysed by 2',3'-cyclic-nucleotide 2'-phosphodiesterase / 3'-nucleotidase: L3078_11870.
* 3'-AMP <=> Adenosine. 3'-AMP + H2O <=> Adenosine + Orthophosphate (R01562, EC 3.1.3.6). Catalysed by 2',3'-cyclic-nucleotide 2'-phosphodiesterase / 3'-nucleotidase: L3078_11870.
* 2',3'-Cyclic UMP <=> 3'-UMP. 2',3'-Cyclic UMP + H2O <=> 3'-UMP (R03538, EC 3.1.4.16). Catalysed by 2',3'-cyclic-nucleotide 2'-phosphodiesterase / 3'-nucleotidase: L3078_11870.
* 3'-UMP <=> Uridine. 3'-UMP + H2O <=> Uridine + Orthophosphate (R01877, EC 3.1.3.6). Catalysed by 2',3'-cyclic-nucleotide 2'-phosphodiesterase / 3'-nucleotidase: L3078_11870.
* Carbamate <=> Carbamoyl phosphate. ATP + Carbamate <=> ADP + Carbamoyl phosphate (R01395, EC 2.7.2.2, 6.3.5.5). Catalysed by carbamate kinase: L3078_42755; carbamoyl-phosphate synthase large subunit: carB; carbamoyl-phosphate synthase small subunit: carA.
* D-Allose 6-phosphate <=> D-Allulose 6-phosphate (R09030, EC 5.3.1.6). Catalysed by ribose 5-phosphate isomerase B: L3078_02430, L3078_15825.
* L-Selenocysteine <=> L-Alanine + Hydrogen selenide. L-Selenocysteine + Reduced acceptor <=> Hydrogen selenide + L-Alanine + Acceptor (R03599, EC 4.4.1.16). Catalysed by cysteine desulfurase / selenocysteine lyase: L3078_11205, L3078_36460.
* 5,6-Dihydroxyindole <=> Indole-5,6-quinone. 2 5,6-Dihydroxyindole + Oxygen <=> 2 Indole-5,6-quinone + 2 H2O (R04884, EC 1.14.18.1). Catalysed by tyrosinase: L3078_02250, L3078_16180.
* 2-Dehydro-3-deoxy-L-fuconate <=> L-Fuconate. L-Fuconate <=> 2-Dehydro-3-deoxy-L-fuconate + H2O (R03688, EC 4.2.1.68). Catalysed by L-fuconate dehydratase: L3078_03150, L3078_40380.
* Phylloquinone <=> Phylloquinol. Phylloquinone + NADH + H+ <=> Phylloquinol + NAD+ (R03816, EC 1.6.5.2). Catalysed by NAD(P)H dehydrogenase (quinone): L3078_40540; NAD(P)H dehydrogenase (quinone): L3078_01490, L3078_06205, L3078_27785.
* Glutaminyl-tRNA <=> L-Glutamyl-tRNA(Gln). Glutaminyl-tRNA + L-Glutamate + Orthophosphate + ADP <=> L-Glutamyl-tRNA(Gln) + L-Glutamine + ATP + H2O (R03905, EC 6.3.5.7). Catalysed by aspartyl-tRNA(Asn)/glutamyl-tRNA(Gln) amidotransferase subunit A: L3078_17140, gatA (L3078_32000); aspartyl-tRNA(Asn)/glutamyl-tRNA(Gln) amidotransferase subunit B: gatB (L3078_32010); aspartyl-tRNA(Asn)/glutamyl-tRNA(Gln) amidotransferase subunit C: gatC (L3078_31995).
* 2',3'-Cyclic CMP <=> 3'-CMP. 2',3'-Cyclic CMP + H2O <=> 3'-CMP (R03929, EC 3.1.4.16). Catalysed by 2',3'-cyclic-nucleotide 2'-phosphodiesterase / 3'-nucleotidase: L3078_11870.
* 3'-CMP <=> Cytidine. 3'-CMP + H2O <=> Cytidine + Orthophosphate (R02370, EC 3.1.3.6). Catalysed by 2',3'-cyclic-nucleotide 2'-phosphodiesterase / 3'-nucleotidase: L3078_11870.
* 3-Hydroxyisovaleryl-CoA <=> 3-Methylcrotonyl-CoA. 3-Hydroxyisovaleryl-CoA <=> 3-Methylcrotonyl-CoA + H2O (R04137, EC 4.2.1.17). Catalysed by enoyl-CoA hydratase: L3078_31695; 3-hydroxyacyl-CoA dehydrogenase / enoyl-CoA hydratase / 3-hydroxybutyryl-CoA epimerase: L3078_38860.
* Globoside <=> alpha-D-Galactosyl-(1->4)-beta-D-galactosyl-(1->4)-beta-D-glucosyl-(1<->1)-ceramide. alpha-D-Galactosyl-(1->4)-beta-D-galactosyl-(1->4)-beta-D-glucosyl-(1<->1)-ceramide + N-Acetyl-D-galactosamine <=> Globoside + H2O (R04184, EC 3.2.1.52). Catalysed by hexosaminidase: L3078_16895, L3078_17930, L3078_29000.
* alpha-D-Galactosyl-(1->4)-beta-D-galactosyl-(1->4)-beta-D-glucosyl-(1<->1)-ceramide <=> Lactosylceramide. alpha-D-Galactosyl-(1->4)-beta-D-galactosyl-(1->4)-beta-D-glucosyl-(1<->1)-ceramide + H2O <=> D-Galactose + Lactosylceramide (R03618, EC 3.2.1.22). Catalysed by alpha-galactosidase: L3078_32815, L3078_39075.
* (2S,3S)-3-Hydroxy-2-methylbutanoyl-CoA <=> 2-Methylacetoacetyl-CoA. (2S,3S)-3-Hydroxy-2-methylbutanoyl-CoA + NAD+ <=> 2-Methylacetoacetyl-CoA + NADH + H+ (R04203, EC 1.1.1.35). Catalysed by 3-hydroxyacyl-CoA dehydrogenase / enoyl-CoA hydratase / 3-hydroxybutyryl-CoA epimerase: L3078_38860.
* (2S,3S)-3-Hydroxy-2-methylbutanoyl-CoA <=> 2-Methylbut-2-enoyl-CoA. (2S,3S)-3-Hydroxy-2-methylbutanoyl-CoA <=> 2-Methylbut-2-enoyl-CoA + H2O (R04204, EC 4.2.1.17). Catalysed by enoyl-CoA hydratase: L3078_31695; 3-hydroxyacyl-CoA dehydrogenase / enoyl-CoA hydratase / 3-hydroxybutyryl-CoA epimerase: L3078_38860.
* 2-Methylbut-2-enoyl-CoA <=> (S)-2-Methylbutanoyl-CoA. (S)-2-Methylbutanoyl-CoA + Acceptor <=> 2-Methylbut-2-enoyl-CoA + Reduced acceptor (R03172, EC 1.3.8.5, 1.3.8.7). Catalysed by acyl-CoA dehydrogenase: L3078_01120, L3078_04145, L3078_09685, L3078_34875, L3078_44135; short-chain 2-methylacyl-CoA dehydrogenase: L3078_16855.
* 4-Hydroxyphenylethanol <=> 4-Hydroxyphenylacetaldehyde. 4-Hydroxyphenylethanol + NAD+ <=> 4-Hydroxyphenylacetaldehyde + NADH + H+ (R04304, EC 1.1.1.90). Catalysed by aryl-alcohol dehydrogenase: L3078_39310, L3078_41055.
* O-1-Alk-1-enyl-2-acyl-sn-glycero-3-phosphoethanolamine <=> 1-Alkenyl-2-acylglycerol. O-1-Alk-1-enyl-2-acyl-sn-glycero-3-phosphoethanolamine + H2O <=> 1-Alkenyl-2-acylglycerol + Ethanolamine phosphate (R07381, EC 3.1.4.3). Catalysed by phospholipase C: L3078_38665.
* N-Acetyl-D-galactosaminyl-(N-acetylneuraminyl)-D-galactosyl-D-glucosylceramide <=> GM3. N-Acetyl-D-galactosaminyl-(N-acetylneuraminyl)-D-galactosyl-D-glucosylceramide + H2O <=> GM3 + N-Acetyl-D-galactosamine (R04586, EC 3.2.1.52). Catalysed by hexosaminidase: L3078_16895, L3078_17930, L3078_29000.
* GM3 <=> Lactosylceramide. Lactosylceramide + N-Acetylneuraminate <=> GM3 + H2O (R03491, EC 3.2.1.18). Catalysed by sialidase-1: L3078_13195, L3078_37940.
* 3-(3-Hydroxyphenyl)propanoic acid <=> 3-(2,3-Dihydroxyphenyl)propanoate. 3-(3-Hydroxyphenyl)propanoic acid + Oxygen + NADH + H+ <=> 3-(2,3-Dihydroxyphenyl)propanoate + H2O + NAD+ (R06786, EC 1.14.13.127). Catalysed by 3-(3-hydroxy-phenyl)propionate hydroxylase: L3078_00980, L3078_04215, L3078_33270, L3078_39265, L3078_41480, L3078_42020.
* Phenylpropanoate <=> cis-3-(Carboxy-ethyl)-3,5-cyclo-hexadiene-1,2-diol. Phenylpropanoate + Oxygen + NADH + H+ <=> cis-3-(Carboxy-ethyl)-3,5-cyclo-hexadiene-1,2-diol + NAD+ (R06782, EC 1.14.12.19). Catalysed by 3-phenylpropionate/trans-cinnamate dioxygenase ferredoxin reductase component: L3078_01025, L3078_12385, L3078_14820, L3078_40760; 3-phenylpropionate/trans-cinnamate dioxygenase ferredoxin component: L3078_11215, L3078_42285.
* 5-Hydroxyindoleacetaldehyde <=> 5-Hydroxyindoleacetate. 5-Hydroxyindoleacetaldehyde + NAD+ + H2O <=> 5-Hydroxyindoleacetate + H+ + NADH (R04903, EC 1.2.1.3). Catalysed by aldehyde dehydrogenase (NAD+): L3078_04075, L3078_09790, L3078_13755, L3078_26545, L3078_29235, L3078_36010, L3078_36925.
* Se-Methyl-L-selenocysteine <=> Methaneselenol. Se-Methyl-L-selenocysteine + H2O <=> Pyruvate + Ammonia + Methaneselenol (R09366, EC 4.4.1.1). Catalysed by cystathionine gamma-lyase: L3078_22805.
* L-Selenocysteine <=> L-Selenocystathionine. O-Phosphorylhomoserine + L-Selenocysteine <=> L-Selenocystathionine + Orthophosphate (R04944, EC 2.5.1.48). Catalysed by cystathionine gamma-synthase: L3078_29405.
* Selenohomocysteine <=> L-Selenomethionine. Selenohomocysteine + 5-Methyltetrahydropteroyltri-L-glutamate <=> L-Selenomethionine + Tetrahydropteroyltri-L-glutamate (R09365, EC 2.1.1.13). Catalysed by 5-methyltetrahydrofolate--homocysteine methyltransferase: metH.
* L-Selenomethionine <=> Methaneselenol. L-Selenomethionine + H2O <=> Methaneselenol + Ammonia + 2-Oxobutanoate (R04770, EC 4.4.1.1, 4.4.1.11). Catalysed by cystathionine gamma-lyase: L3078_22805; methionine-gamma-lyase: L3078_07495.
* L-Selenomethionine <=> Selenomethionyl-tRNA(Met). ATP + L-Selenomethionine + tRNA(Met) <=> AMP + Diphosphate + Selenomethionyl-tRNA(Met) (R04773, EC 6.1.1.10). Catalysed by methionyl-tRNA synthetase: metG (L3078_23490).
* L-Selenocysteine <=> L-Selenocystathionine. O-Succinyl-L-homoserine + L-Selenocysteine <=> L-Selenocystathionine + Succinate (R04946, EC 2.5.1.48). Catalysed by cystathionine gamma-synthase: L3078_29405.
* D-Urobilinogen <=> Bilirubin beta-diglucuronide. Bilirubin beta-diglucuronide + 2 H2O + 3 Reduced acceptor <=> D-Urobilinogen + 2 D-Glucuronate + 3 Acceptor (R04979, EC 3.2.1.31). Catalysed by beta-glucuronidase: L3078_01395.
* GA2 <=> Lactosylceramide. GA2 + H2O <=> Lactosylceramide + N-Acetyl-D-galactosamine (R03492, EC 3.2.1.52). Catalysed by hexosaminidase: L3078_16895, L3078_17930, L3078_29000.
* 2',3'-Cyclic GMP <=> Guanosine 3'-phosphate. 2',3'-Cyclic GMP + H2O <=> Guanosine 3'-phosphate (R05135, EC 3.1.4.16). Catalysed by 2',3'-cyclic-nucleotide 2'-phosphodiesterase / 3'-nucleotidase: L3078_11870.
* Guanosine 3'-phosphate <=> Guanosine. Guanosine 3'-phosphate + H2O <=> Guanosine + Orthophosphate (R02148, EC 3.1.3.6). Catalysed by 2',3'-cyclic-nucleotide 2'-phosphodiesterase / 3'-nucleotidase: L3078_11870.
* trans-3-Chloroacrylic acid <=> trans-3-Chloroallyl aldehyde. trans-3-Chloroallyl aldehyde + H2O <=> trans-3-Chloroacrylic acid + 2 H+ (R05237, EC 1.2.1.3). Catalysed by aldehyde dehydrogenase (NAD+): L3078_04075, L3078_09790, L3078_13755, L3078_26545, L3078_29235, L3078_36010, L3078_36925.
* trans-3-Chloroallyl aldehyde <=> trans-3-Chloro-2-propene-1-ol. trans-3-Chloro-2-propene-1-ol + NAD+ <=> trans-3-Chloroallyl aldehyde + NADH + H+ (R05233, EC 1.1.1.1). Catalysed by alcohol dehydrogenase: L3078_04810, L3078_06260; S-(hydroxymethyl)glutathione dehydrogenase / alcohol dehydrogenase: L3078_06265, L3078_09785, L3078_13660; acetaldehyde dehydrogenase / alcohol dehydrogenase: adhE; alcohol dehydrogenase, propanol-preferring: L3078_01240, adhP.
* cis-3-Chloroacrylic acid <=> cis-3-Chloroallyl aldehyde. cis-3-Chloroallyl aldehyde + H2O <=> cis-3-Chloroacrylic acid + 2 H+ (R05238, EC 1.2.1.3). Catalysed by aldehyde dehydrogenase (NAD+): L3078_04075, L3078_09790, L3078_13755, L3078_26545, L3078_29235, L3078_36010, L3078_36925.
* cis-3-Chloroallyl aldehyde <=> cis-3-Chloro-2-propene-1-ol. cis-3-Chloro-2-propene-1-ol + NAD+ <=> cis-3-Chloroallyl aldehyde + NADH + H+ (R05234, EC 1.1.1.1). Catalysed by alcohol dehydrogenase: L3078_04810, L3078_06260; S-(hydroxymethyl)glutathione dehydrogenase / alcohol dehydrogenase: L3078_06265, L3078_09785, L3078_13660; acetaldehyde dehydrogenase / alcohol dehydrogenase: adhE; alcohol dehydrogenase, propanol-preferring: L3078_01240, adhP.
* Chloroacetic acid <=> Chloroacetaldehyde. Chloroacetaldehyde + NAD+ + H2O <=> Chloroacetic acid + NADH + H+ (R05286, EC 1.2.1.3). Catalysed by aldehyde dehydrogenase (NAD+): L3078_04075, L3078_09790, L3078_13755, L3078_26545, L3078_29235, L3078_36010, L3078_36925.
* Chloroacetic acid <=> Glycolate. Chloroacetic acid + H2O <=> Glycolate + Hydrochloric acid (R05287, EC 3.8.1.2, 3.8.1.3). Catalysed by 2-haloacid dehalogenase: L3078_36630; haloacetate dehalogenase: L3078_00530, L3078_03510, L3078_06985.
* Adipate semialdehyde <=> Adipate. Adipate semialdehyde + NADP+ + H2O <=> Adipate + NADPH + H+ (R05099, EC 1.2.1.4). Catalysed by NADP-dependent aldehyde dehydrogenase: L3078_10880.
* 2-Chloromaleylacetate <=> 2-Maleylacetate. 2-Chloromaleylacetate + NADH <=> 2-Maleylacetate + NAD+ + Cl- (R05355, EC 1.3.1.32). Catalysed by maleylacetate reductase: L3078_06310, L3078_39460, L3078_42010.
* cis-2-Chloro-4-carboxymethylenebut-2-en-1,4-olide <=> 2-Chloromaleylacetate. cis-2-Chloro-4-carboxymethylenebut-2-en-1,4-olide + H2O <=> 2-Chloromaleylacetate (R05511, EC 3.1.1.45). Catalysed by carboxymethylenebutenolidase: L3078_02925, L3078_09975.
* 4-Chlorophenol <=> 4-Chlorocatechol. 4-Chlorophenol + Oxygen + NADPH + H+ <=> 4-Chlorocatechol + NADP+ + H2O (R05441, EC 1.14.13.20). Catalysed by 2,4-dichlorophenol 6-monooxygenase: L3078_39450.
* Cobalt-precorrin 3 <=> Cobalt-precorrin 4. Cobalt-precorrin 3 + S-Adenosyl-L-methionine <=> Cobalt-precorrin 4 + S-Adenosyl-L-homocysteine (R05809, EC 2.1.1.131). Catalysed by precorrin-2 C20-methyltransferase / precorrin-3B C17-methyltransferase: L3078_40705.
* D-Sorbitol <=> Sorbitol 6-phosphate. Protein N(pi)-phospho-L-histidine + D-Sorbitol <=> Protein histidine + Sorbitol 6-phosphate (R05820, EC 2.7.1.198). Catalysed by glucitol/sorbitol PTS system EIIA component: L3078_00785; glucitol/sorbitol PTS system EIIB component: L3078_00790; glucitol/sorbitol PTS system EIIC component: L3078_00795.
* L-Allothreonine <=> Glycine. L-Allothreonine <=> Glycine + Acetaldehyde (R06171, EC 4.1.2.48). Catalysed by threonine aldolase: L3078_05115.
* (R,R)-Tartaric acid <=> 2-Hydroxy-3-oxosuccinate. (R,R)-Tartaric acid + NAD+ <=> 2-Hydroxy-3-oxosuccinate + NADH + H+ (R06180, EC 1.1.1.93). Catalysed by tartrate dehydrogenase/decarboxylase / D-malate dehydrogenase: L3078_36615, L3078_43735.
* 4-Fluorocatechol <=> 3-Fluoro-cis,cis-muconate. 4-Fluorocatechol + Oxygen <=> 3-Fluoro-cis,cis-muconate (R08115, EC 1.13.11.1). Catalysed by catechol 1,2-dioxygenase: L3078_43795.
* 4-Fluoromuconolactone <=> 2-Maleylacetate. 4-Fluoromuconolactone + H2O <=> 2-Maleylacetate + Hydrofluoric acid (R08121, EC 3.1.1.45). Catalysed by carboxymethylenebutenolidase: L3078_02925, L3078_09975.
* 7,9,12-Decaketide intermediate 4 <=> 7,9,12-Decaketide intermediate 5. 7,9,12-Decaketide intermediate 4 + NADPH + H+ <=> 7,9,12-Decaketide intermediate 5 + NADP+ (R09264, EC 1.1.1.-). Catalysed by ketoreductase: fabG.
* 1D-chiro-Inositol <=> 1-Keto-D-chiro-inositol. 1D-chiro-Inositol + NAD+ <=> 1-Keto-D-chiro-inositol + NADH + H+ (R09951, EC 1.1.1.369). Catalysed by myo-inositol 2-dehydrogenase / D-chiro-inositol 1-dehydrogenase: L3078_37200, L3078_38305, L3078_40785, L3078_40825.
* Linamarin <=> Acetone cyanohydrin. Linamarin + H2O <=> Acetone cyanohydrin + beta-D-Glucose (R10040, EC 3.2.1.21). Catalysed by beta-glucosidase: L3078_06760, L3078_14160, L3078_32780; beta-glucosidase: L3078_15205, L3078_16980.
* Propan-2-ol <=> Acetone. Propan-2-ol + NAD+ <=> Acetone + NADH + H+ (R10703, EC 1.1.1.-). Catalysed by alcohol dehydrogenase: L3078_42835.
* (S)-2-Aminobutanoate <=> 2-Oxobutanoate. (S)-2-Aminobutanoate + 2-Oxoglutarate <=> 2-Oxobutanoate + L-Glutamate (R10991, EC 2.6.1.42). Catalysed by branched-chain amino acid aminotransferase: L3078_08770, L3078_32145.
* (S)-2-Aminobutanoate <=> gamma-L-Glutamyl-L-2-aminobutyrate. ATP + L-Glutamate + (S)-2-Aminobutanoate <=> ADP + Orthophosphate + gamma-L-Glutamyl-L-2-aminobutyrate (R10993, EC 6.3.2.2). Catalysed by glutamate---cysteine ligase: egtA.
* Bilirubin <=> Biliverdin. Bilirubin + Oxidised coenzyme F420-(gamma-Glu)n <=> Biliverdin + Reduced coenzyme F420-(gamma-Glu)n (R12481, EC 1.3.98.-). Catalysed by F420H(2)-dependent biliverdin reductase: L3078_25540, L3078_34370.
* Daidzin <=> Daidzein. Daidzin + H2O <=> Daidzein + beta-D-Glucose (R13051, EC 3.2.1.21). Catalysed by beta-glucosidase: L3078_06760, L3078_14160, L3078_32780; beta-glucosidase: L3078_15205, L3078_16980.
* Acyl-[acyl-carrier protein] + Malonyl-[acyl-carrier protein] <=> 3-Oxoacyl-[acyl-carrier protein] + CO2 + Acyl-carrier protein (R02768, EC 2.3.1.179). Catalysed by 3-oxoacyl-[acyl-carrier-protein] synthase II: L3078_11330, fabF, L3078_31075.

Other genes on the map:
* L3078_18965: fatty acid desaturase [K00507; EC 1.14.19.1]
* atpB (L3078_31230): F0F1 ATP synthase subunit A [K02108]
* L3078_31240: F0F1 ATP synthase subunit B [K02109]
* L3078_38875: hypothetical protein [K02109]
* atpE (L3078_31235): ATP synthase F0 subunit C [K02110]
* atpA (L3078_31250): F0F1 ATP synthase subunit alpha [K02111; EC 7.1.2.2, 7.2.2.1]
* atpD (L3078_31260): F0F1 ATP synthase subunit beta [K02112; EC 7.1.2.2, 7.2.2.1]
* L3078_31245: F0F1 ATP synthase subunit delta [K02113]
* L3078_31265: F0F1 ATP synthase subunit epsilon [K02114]
* L3078_31255: F0F1 ATP synthase subunit gamma [K02115]
* ctaD (L3078_10075): cytochrome c oxidase subunit I [K02274; EC 7.1.1.9]
* ctaD (L3078_12645): cytochrome c oxidase subunit I [K02274; EC 7.1.1.9]
* coxB (L3078_12650): cytochrome c oxidase subunit II [K02275; EC 7.1.1.9]
* L3078_43120: cytochrome c oxidase subunit II [K02275; EC 7.1.1.9]
* L3078_12625: heme-copper oxidase subunit III [K02276; EC 7.1.1.9]
* L3078_40370: RbsD or FucU transport [K02431; EC 5.1.3.29]
* nagB (L3078_30685): glucosamine-6-phosphate deaminase [K02564; EC 3.5.99.6]
* L3078_12295: penicillin-binding protein 2 [K03587; EC 3.4.16.4]
* L3078_07805: FAD-dependent oxidoreductase [K03885; EC 1.6.5.9]
* L3078_14970: FAD-dependent oxidoreductase [K03885; EC 1.6.5.9]
* L3078_18785: NAD(P)/FAD-dependent oxidoreductase [K03885; EC 1.6.5.9]
* L3078_21640: NAD(P)/FAD-dependent oxidoreductase [K03885; EC 1.6.5.9]
* L3078_37635: NAD(P)/FAD-dependent oxidoreductase [K03885; EC 1.6.5.9]
* L3078_12620: c-type cytochrome [K03889; EC 7.1.1.8]
* L3078_12615: Rieske (2Fe-2S) protein [K03890; EC 7.1.1.8]
* L3078_12610: cytochrome bc complex cytochrome b subunit [K03891; EC 7.1.1.8]
* L3078_10890: penicillin-binding protein 2 [K05364]
* L3078_23135: penicillin-binding protein 2 [K05364]
* L3078_31020: penicillin-binding protein 2 [K05364]
* L3078_29820: penicillin-binding protein [K05366; EC 2.4.99.28, 3.4.16.4]
* mrdA (L3078_15720): penicillin-binding protein 2 [K05515; EC 3.4.16.4]
* L3078_04445: serine hydrolase [K07258; EC 3.4.16.4]
* L3078_19600: D-alanyl-D-alanine carboxypeptidase [K07258; EC 3.4.16.4]
* L3078_23325: serine hydrolase [K07258; EC 3.4.16.4]
* L3078_28885: D-alanyl-D-alanine carboxypeptidase [K07258; EC 3.4.16.4]
* dacB (L3078_26605): D-alanyl-D-alanine carboxypeptidase/D-alanyl-D-alanine-endopeptidase [K07259; EC 3.4.16.4, 3.4.21.-]
* L3078_02350: lysine N(6)-hydroxylase/L-ornithine N(5)-oxygenase family protein [K10531; EC 1.14.13.195, 1.14.13.196]
* L3078_23385: hypothetical protein [K14340; EC 2.4.1.-]
* L3078_19930: DoxX family protein [K16937; EC 1.8.5.2]
* L3078_28620: DoxX family membrane protein [K16937; EC 1.8.5.2]
* L3078_42770: DoxX family membrane protein [K16937; EC 1.8.5.2]
* L3078_01345: acyl-CoA desaturase [K22769; EC 1.14.19.-]
* L3078_01340: ferredoxin reductase [K22770]
* L3078_12640: cytochrome c oxidase subunit 4 [K27109; EC 7.1.1.9]

Name of this pathway: Metabolic pathways - Streptomyces deccanensis
KEGG pathway sdec01100

Modules complete in this genome:
* Valine/isoleucine biosynthesis, pyruvate => valine / 2-oxobutanoate => isoleucine (M00019)
* Serine biosynthesis, glycerate-3P => serine (M00020)
* GABA (gamma-Aminobutyrate) shunt (M00027)
* C10-C20 isoprenoid biosynthesis, bacteria (M00364)
* C10-C20 isoprenoid biosynthesis, archaea (M00365)
* Histidine biosynthesis, PRPP => histidine (M00026)
* Ornithine biosynthesis, glutamate => ornithine (M00028)
* Methionine degradation (M00035)
* De novo purine biosynthesis, PRPP + glutamine => IMP (M00048)
* Adenine ribonucleotide biosynthesis, IMP => ADP,ATP (M00049)
* Guanine ribonucleotide biosynthesis, IMP => GDP,GTP (M00050)
* Pyrimidine ribonucleotide biosynthesis, UMP => UDP/UTP,CDP/CTP (M00052)
* Ectoine biosynthesis, aspartate => ectoine (M00033)
* Deoxyribonucleotide biosynthesis, ADP/GDP/CDP/UDP => dATP/dGTP/dCTP/dUTP (M00053)
* beta-Oxidation, acyl-CoA synthesis (M00086)
* Cysteine biosynthesis, homocysteine + serine => cysteine (M00338)
* NADH:quinone oxidoreductase, prokaryotes (M00144)
* Succinate dehydrogenase, prokaryotes (M00149)
* Citrate cycle, first carbon oxidation, oxaloacetate => 2-oxoglutarate (M00010)
* Citrate cycle, second carbon oxidation, 2-oxoglutarate => oxaloacetate (M00011)
* Glycolysis, core module involving three-carbon compounds (M00002)
* Gluconeogenesis, oxaloacetate => fructose-6P (M00003)
* Pentose phosphate pathway (Pentose phosphate cycle) (M00004)
* PRPP biosynthesis, ribose-5P => PRPP (M00005)
* Pentose phosphate pathway, oxidative phase, glucose-6P => ribulose-5P (M00006)
* Glycolysis (Embden-Meyerhof pathway), glucose => pyruvate (M00001)
* NAD biosynthesis, aspartate => quinolinate => NAD (M00115)
* Pantothenate biosynthesis, valine/L-aspartate => pantothenate (M00119)
* Pentose phosphate pathway, non-oxidative phase, fructose-6P => ribose-5P (M00007)
* Citrate cycle (TCA cycle, Krebs cycle) (M00009)
* Proline biosynthesis, glutamate => proline (M00015)
* Lysine biosynthesis, succinyl-DAP pathway, aspartate => lysine (M00016)
* Threonine biosynthesis, aspartate => homoserine => threonine (M00018)
* Coenzyme A biosynthesis, pantothenate => CoA (M00120)
* Heme biosynthesis, plants and bacteria, glutamate => heme (M00121)
* Cobalamin biosynthesis, cobyrinate a,c-diamide => cobalamin (M00122)
* Biotin biosynthesis, pimeloyl-ACP/CoA => biotin (M00123)
* C5 isoprenoid biosynthesis, non-mevalonate pathway (M00096)
* Lycopene biosynthesis, geranylgeranyl-PP => lycopene (M00097)
* Propanoyl-CoA metabolism, propanoyl-CoA => succinyl-CoA (M00741)
* Assimilatory sulfate reduction, sulfate => H2S (M00176)
* Type II polyketide backbone biosynthesis, acyl-CoA + malonyl-CoA => polyketide (M00778)
* Purine degradation, xanthine => urea (M00546)
* Cytochrome bc1 complex respiratory unit (M00151)
* Cytochrome c oxidase, prokaryotes (M00155)
* UDP-Glc biosynthesis, Glc => UDP-Glc (M00549)
* Betaine biosynthesis, choline => betaine (M00555)
* Glycine cleavage system (M00621)
* Galactose degradation, Leloir pathway, galactose => alpha-D-glucose-1P (M00632)
* UDP-Gal biosynthesis, Gal => UDP-Gal (M00554)
* Isoleucine biosynthesis, threonine => 2-oxobutanoate => isoleucine (M00570)
* F-type ATPase, prokaryotes and chloroplasts (M00157)
* Phosphate acetyltransferase-acetate kinase pathway, acetyl-CoA => acetate (M00579)
* Leucine biosynthesis, 2-oxoisovalerate => 2-oxoisocaproate (M00432)
* CAM (Crassulacean acid metabolism), dark (M00168)
* Pyruvate oxidation, pyruvate => acetyl-CoA (M00307)
* beta-Oxidation (M00087)
* Phosphatidylcholine (PC) biosynthesis, PE => PC (M00091)
* Phosphatidylethanolamine (PE) biosynthesis, PA => PS => PE (M00093)
* Arginine biosynthesis, ornithine => arginine (M00844)
* Siroheme biosynthesis, glutamyl-tRNA => siroheme (M00846)
* Lipoic acid biosynthesis, plants and bacteria, octanoyl-ACP => dihydrolipoyl-E2/H (M00881)
* Pyrimidine deoxyribonucleotide biosynthesis, UDP => dTTP (M00938)
* Proline degradation, proline => glutamate (M00970)
* Proline metabolism (M00972)
* Heme biosynthesis, bacteria, glutamyl-tRNA => coproporphyrin III => heme (M00926)
* UDP-GlcNAc biosynthesis, prokaryotes, Fru-6P => UDP-GlcNAc (M00909)
* Adenine ribonucleotide degradation, AMP => Urate (M00958)
* Pyridoxal phosphate biosynthesis, R5P + glyceraldehyde-3P + glutamine => pyridoxal-P (M00916)
* Menaquinone biosynthesis, futalosine pathway (M00930)
* UDP-MurNAc biosynthesis, Fru-6P => UDP-MurNAc (M00995)
* Ornithine-ammonia cycle (M00978)
* GDP-Man biosynthesis, Fru-6P => GDP-Man (M01000)

Related pathways:
* Glycolysis / Gluconeogenesis; Citrate cycle (TCA cycle); Pentose phosphate pathway; Pentose and glucuronate interconversions; Fructose and mannose metabolism; Galactose metabolism; Ascorbate and aldarate metabolism; Fatty acid biosynthesis; Fatty acid degradation; Ubiquinone and other terpenoid-quinone biosynthesis; Oxidative phosphorylation; Arginine biosynthesis; Purine metabolism; Pyrimidine metabolism; Alanine, aspartate and glutamate metabolism; Tetracycline biosynthesis; Glycine, serine and threonine metabolism; Monobactam biosynthesis; Cysteine and methionine metabolism; Valine, leucine and isoleucine degradation; Valine, leucine and isoleucine biosynthesis; Lysine biosynthesis; Lysine degradation; Penicillin and cephalosporin biosynthesis; Arginine and proline metabolism; Carbapenem biosynthesis; Histidine metabolism; Tyrosine metabolism; Phenylalanine metabolism; Chlorocyclohexane and chlorobenzene degradation; Benzoate degradation; Fluorobenzoate degradation; Tryptophan metabolism; Phenylalanine, tyrosine and tryptophan biosynthesis; Novobiocin biosynthesis; Phenazine biosynthesis; beta-Alanine metabolism; Taurine and hypotaurine metabolism; Phosphonate and phosphinate metabolism; Selenocompound metabolism; Cyanoamino acid metabolism; D-Amino acid metabolism; Glutathione metabolism; Starch and sucrose metabolism; Other glycan degradation; Other types of O-glycan biosynthesis; Mannose type O-glycan biosynthesis; Amino sugar and nucleotide sugar metabolism; Streptomycin biosynthesis; Polyketide sugar unit biosynthesis; Acarbose and validamycin biosynthesis; O-Antigen nucleotide sugar biosynthesis; O-Antigen repeat unit biosynthesis; Exopolysaccharide biosynthesis; Peptidoglycan biosynthesis; Teichoic acid biosynthesis; Glycerolipid metabolism; Inositol phosphate metabolism; Glycerophospholipid metabolism; alpha-Linolenic acid metabolism; Sphingolipid metabolism; Pyruvate metabolism; Dioxin degradation; Xylene degradation; Toluene degradation; Chloroalkane and chloroalkene degradation; Naphthalene degradation; Aminobenzoate degradation; Glyoxylate and dicarboxylate metabolism; Nitrotoluene degradation; Propanoate metabolism; Styrene degradation; Butanoate metabolism; C5-Branched dibasic acid metabolism; One carbon pool by folate; Methane metabolism; Carbon fixation by Calvin cycle; Other carbon fixation pathways; Thiamine metabolism; Riboflavin metabolism; Vitamin B6 metabolism; Nicotinate and nicotinamide metabolism; Pantothenate and CoA biosynthesis; Biotin metabolism; Lipoic acid metabolism; Folate biosynthesis; Atrazine degradation; Porphyrin metabolism; Terpenoid backbone biosynthesis; Limonene degradation; Carotenoid biosynthesis; Pinene, camphor and geraniol degradation; Sesquiterpenoid and triterpenoid biosynthesis; Nitrogen metabolism; Sulfur metabolism; Caprolactam degradation; Degradation of flavonoids; Steroid degradation; Biosynthesis of various other secondary metabolites; Biosynthesis of various antibiotics; Biosynthesis of various plant secondary metabolites; Biosynthesis of unsaturated fatty acids; Biosynthesis of siderophore group nonribosomal peptides; Biosynthesis of vancomycin group antibiotics; Biosynthesis of type II polyketide backbone; Biosynthesis of type II polyketide products; Biosynthesis of enediyne antibiotics
